Path2Models BMID000000142830: Methane metabolism
Organism: Rickettsia prowazekii str. Breinl
7 reactions and 9 genes.
The model assigns no subsystems; reactions are grouped by the KEGG pathway of their KEGG reaction, so a group may be only a fragment of its pathway. Arrows are two-way because the pipeline did not curate directions.

1. (S)-malate:NAD+ oxidoreductase, EC 1.1.1.299, 1.1.1.37, 1.1.1.38
   H(+) + NADH(2-) + oxaloacetate <=> NAD(+) + (S)-malate  (intracellular)
   Genes: H375_2330

2. acetyl-CoA:phosphate acetyltransferase, EC 2.3.1.8
   CoA + acetyl phosphate(2-) <=> acetyl-CoA(4-) + phosphate  (intracellular)
   Genes: H375_5200

3. pyruvate:ferredoxin 2-oxidoreductase (CoA-acetylating), EC 1.2.7.-, 1.2.7.1
   H(+) + CO(2) + reduced ferredoxin + acetyl-CoA(4-) <=> CoA + oxidized ferredoxin + pyruvate  (intracellular)
   Genes: H375_1490 or H375_3540 or H375_3550 or H375_7180 or H375_850

4. ATP:acetate phosphotransferase, EC 2.7.2.1, 2.7.2.15
   acetyl phosphate(2-) + ADP <=> acetate + ATP  (intracellular)
   Genes: H375_5190

5. 5,10-Methylenetetrahydrofolate:glycine hydroxymethyltransferase, EC 2.1.2.1
   (6R)-5,10-methylenetetrahydrofolate + H2O + glycine <=> L-serine + (6S)-5,6,7,8-tetrahydrofolate  (intracellular)
   Genes: H375_7820

6. 5,10-methylenetetrahydromethanopterin:glycine hydroxymethyltransferase, EC 2.1.2.-, 2.1.2.1
   H2O + glycine + 5,10-methylenetetrahydromethanopterin(3-) <=> L-serine + 5,6,7,8-tetrahydromethanopterin(3-)  (intracellular)
   Genes: H375_7820

7. L-Serine:glyoxylate aminotransferase, EC 2.6.1.45
   L-serine + glyoxylate <=> glycine + 3-hydroxypyruvate  (intracellular)
   Genes: H375_7820

Genes: H375_2330, H375_7820, H375_5200, H375_5190, H375_1490, H375_3540, H375_3550, H375_7180, H375_850